Methionine Metabolism in Abiotrophia defectiva ATCC 49176
Subsystem of Abiotrophia defectiva ATCC 49176 (cgj-tang/MAMBO_MCMC_run), a genome-scale metabolic model of Abiotrophia defectiva ATCC 49176. It holds 6 reactions and 6 genes.
The model file names no subsystems; reactions are grouped by the subsystem or pathway that their identifiers have in BiGG, VMH, KEGG or MetaCyc, so a group may be only a fragment of its pathway.

1. O-acetylhomoserine (thiol)-lyase (AHSERL2), EC 2.5.1.49
   O-Acetyl-L-homoserine + Hydrogen sulfide → acetate + H+ + L-homocysteine  (cytosol)
   Genes: 592010.4.peg.2800 or 592010.4.peg.511

2. cystathionine b-lyase (CYSTL), EC 4.4.1.8
   L-cystathionine + H2O → L-homocysteine + Ammonium + pyruvate  (cytosol)
   Genes: 592010.4.peg.1509

3. homoserine O-succinyltransferase (HSST), EC 2.3.1.46
   L-homoserine + Succinyl-CoA → CoA + O-Succinyl-L-homoserine  (cytosol)
   Genes: 592010.4.peg.684

4. O-succinylhomoserine lyase (H2S), irreversible (SHSL2), EC 4.2.99.9
   Hydrogen sulfide + O-Succinyl-L-homoserine → H+ + L-homocysteine + Succinate  (cytosol)
   Genes: 592010.4.peg.2800 or 592010.4.peg.511

5. methionine adenosyltransferase (METAT), EC 1.1.1.40
   ATP + H2O + L-methionine → S-Adenosyl-L-methionine + phosphate + Diphosphate  (cytosol)
   Genes: 592010.4.peg.1601

6. S-ribosylhomocysteine cleavage enzyme (RHCCE), EC 4.4.1.21
   S-Ribosyl-L-homocysteine → 4,5-dihydroxy-2,3-pentanedione + L-homocysteine  (cytosol)
   Genes: 592010.4.peg.558

Genes: 592010.4.peg.2800, 592010.4.peg.511, 592010.4.peg.1509, 592010.4.peg.684, 592010.4.peg.1601, 592010.4.peg.558